# Peptidoglycan biosynthesis - Escherichia coli O7:K1 IAI39 (ExPEC)
KEGG pathway ect00550
Organism: Escherichia coli O7:K1 IAI39 (ExPEC) (Prokaryotes > Bacteria > Enterobacteria > Escherichia)
Projected from a reference pathway through KEGG orthologs, so not all of it need apply to this organism.
Class: Metabolism > Glycan biosynthesis and metabolism

Peptidoglycan is a macromolecule made of long aminosugar strands cross-linked by short peptides. It forms the cell wall in bacteria surrounding the cytoplasmic membrane. The glycan strands are typically comprised of repeating N-acetylglucosamine (GlcNAc) and N-acetylmuramic acid (MurNAc) disaccharides. Each MurNAc is linked to a peptide of three to five amino acid residues. Disaccharide subunits are first assembled on the cytoplasmic side of the bacterial membrane on a polyisoprenoid anchor (lipid I and II). Polymerization of disaccharide subunits by transglycosylases and cross-linking of glycan strands by transpeptidases occur on the other side of the membrane. Bacterial cell wall biosynthesis inhibitors form a major class of antibiotics.

## Reactions
UDP-N-acetyl-alpha-D-glucosamine => UDP-N-acetyl-3-(1-carboxyvinyl)-D-glucosamine. Phosphoenolpyruvate + UDP-N-acetyl-alpha-D-glucosamine <=> UDP-N-acetyl-3-(1-carboxyvinyl)-D-glucosamine + Orthophosphate (R00660, EC 2.5.1.7). Catalysed by UDP-N-acetylglucosamine 1-carboxyvinyltransferase: murA (ECIAI39_3684).
UDP-N-acetyl-3-(1-carboxyvinyl)-D-glucosamine => UDP-N-acetylmuramate. UDP-N-acetylmuramate + NAD+ <=> UDP-N-acetyl-3-(1-carboxyvinyl)-D-glucosamine + NADH + H+ (R03191, EC 1.3.1.98). Catalysed by UDP-N-acetylmuramate dehydrogenase: murB (ECIAI39_4361).
UDP-N-acetylmuramate => UDP-N-acetylmuramoyl-L-alanine. ATP + UDP-N-acetylmuramate + L-Alanine <=> ADP + Orthophosphate + UDP-N-acetylmuramoyl-L-alanine (R03193, EC 6.3.2.8). Catalysed by UDP-N-acetylmuramate--alanine ligase: murC (ECIAI39_0094).
UDP-N-acetylmuramoyl-L-alanine => UDP-N-acetylmuramoyl-L-alanyl-D-glutamate. ATP + UDP-N-acetylmuramoyl-L-alanine + D-Glutamate <=> ADP + Orthophosphate + UDP-N-acetylmuramoyl-L-alanyl-D-glutamate (R02783, EC 6.3.2.9). Catalysed by UDP-N-acetylmuramoylalanine--D-glutamate ligase: murD (ECIAI39_0091).
UDP-N-acetylmuramoyl-L-alanyl-gamma-D-glutamyl-L-lysine + D-Alanyl-D-alanine => UDPMurNAc(oyl-L-Ala-D-gamma-Glu-L-Lys-D-Ala-D-Ala). ATP + UDP-N-acetylmuramoyl-L-alanyl-gamma-D-glutamyl-L-lysine + D-Alanyl-D-alanine <=> ADP + Orthophosphate + UDPMurNAc(oyl-L-Ala-D-gamma-Glu-L-Lys-D-Ala-D-Ala) (R04573, EC 6.3.2.10). Catalysed by UDP-N-acetylmuramoyl-tripeptide--D-alanyl-D-alanine ligase: murF (ECIAI39_0089).
UDPMurNAc(oyl-L-Ala-D-gamma-Glu-L-Lys-D-Ala-D-Ala) + di-trans,poly-cis-Undecaprenyl phosphate => MurAc(oyl-L-Ala-D-gamma-Glu-L-Lys-D-Ala-D-Ala)-diphospho-undecaprenol. UDPMurNAc(oyl-L-Ala-D-gamma-Glu-L-Lys-D-Ala-D-Ala) + di-trans,poly-cis-Undecaprenyl phosphate <=> UMP + MurAc(oyl-L-Ala-D-gamma-Glu-L-Lys-D-Ala-D-Ala)-diphospho-undecaprenol (R05629, EC 2.7.8.13). Catalysed by phospho-N-acetylmuramoyl-pentapeptide-transferase: mraY (ECIAI39_0090).
MurAc(oyl-L-Ala-D-gamma-Glu-L-Lys-D-Ala-D-Ala)-diphospho-undecaprenol => Undecaprenyl-diphospho-N-acetylmuramoyl-(N-acetylglucosamine)-L-alanyl-gamma-D-glutamyl-L-lysyl-D-alanyl-D-alanine. MurAc(oyl-L-Ala-D-gamma-Glu-L-Lys-D-Ala-D-Ala)-diphospho-undecaprenol + UDP-N-acetyl-alpha-D-glucosamine <=> Undecaprenyl-diphospho-N-acetylmuramoyl-(N-acetylglucosamine)-L-alanyl-gamma-D-glutamyl-L-lysyl-D-alanyl-D-alanine + UDP (R05662, EC 2.4.1.227). Catalysed by UDP-N-acetylglucosamine--N-acetylmuramyl-(pentapeptide) pyrophosphoryl-undecaprenol N-acetylglucosamine transferase: murG (ECIAI39_0093).
UDP-N-acetylmuramoyl-L-alanyl-D-glutamate => UDP-N-acetylmuramoyl-L-alanyl-gamma-D-glutamyl-meso-2,6-diaminopimelate. ATP + UDP-N-acetylmuramoyl-L-alanyl-D-glutamate + meso-2,6-Diaminoheptanedioate <=> ADP + Orthophosphate + UDP-N-acetylmuramoyl-L-alanyl-gamma-D-glutamyl-meso-2,6-diaminopimelate (R02788, EC 6.3.2.13). Catalysed by UDP-N-acetylmuramoyl-L-alanyl-D-glutamate--2,6-diaminopimelate ligase: murE (ECIAI39_0088).
UDP-N-acetylmuramoyl-L-alanyl-gamma-D-glutamyl-meso-2,6-diaminopimelate + D-Alanyl-D-alanine => UDP-N-acetylmuramoyl-L-alanyl-D-glutamyl-6-carboxy-L-lysyl-D-alanyl-D-alanine. ATP + UDP-N-acetylmuramoyl-L-alanyl-gamma-D-glutamyl-meso-2,6-diaminopimelate + D-Alanyl-D-alanine <=> ADP + Orthophosphate + UDP-N-acetylmuramoyl-L-alanyl-D-glutamyl-6-carboxy-L-lysyl-D-alanyl-D-alanine (R04617, EC 6.3.2.10). Catalysed by UDP-N-acetylmuramoyl-tripeptide--D-alanyl-D-alanine ligase: murF.
UDP-N-acetylmuramoyl-L-alanyl-D-glutamyl-6-carboxy-L-lysyl-D-alanyl-D-alanine + di-trans,poly-cis-Undecaprenyl phosphate => Undecaprenyl-diphospho-N-acetylmuramoyl-L-alanyl-D-glutamyl-meso-2,6-diaminopimeloyl-D-alanyl-D-alanine. UDP-N-acetylmuramoyl-L-alanyl-D-glutamyl-6-carboxy-L-lysyl-D-alanyl-D-alanine + di-trans,poly-cis-Undecaprenyl phosphate <=> UMP + Undecaprenyl-diphospho-N-acetylmuramoyl-L-alanyl-D-glutamyl-meso-2,6-diaminopimeloyl-D-alanyl-D-alanine (R05630, EC 2.7.8.13). Catalysed by phospho-N-acetylmuramoyl-pentapeptide-transferase: mraY.
Undecaprenyl-diphospho-N-acetylmuramoyl-L-alanyl-D-glutamyl-meso-2,6-diaminopimeloyl-D-alanyl-D-alanine => Undecaprenyl-diphospho-N-acetylmuramoyl-(N-acetylglucosamine)-L-alanyl-D-glutamyl-meso-2,6-diaminopimeloyl-D-alanyl-D-alanine. Undecaprenyl-diphospho-N-acetylmuramoyl-L-alanyl-D-glutamyl-meso-2,6-diaminopimeloyl-D-alanyl-D-alanine + UDP-N-acetyl-alpha-D-glucosamine <=> Undecaprenyl-diphospho-N-acetylmuramoyl-(N-acetylglucosamine)-L-alanyl-D-glutamyl-meso-2,6-diaminopimeloyl-D-alanyl-D-alanine + UDP (R05032, EC 2.4.1.227). Catalysed by UDP-N-acetylglucosamine--N-acetylmuramyl-(pentapeptide) pyrophosphoryl-undecaprenol N-acetylglucosamine transferase: murG.
UDP-N-acetyl-3-(1-carboxyvinyl)-D-glucosamine => UDP-N-acetylmuramate. UDP-N-acetylmuramate + NADP+ <=> UDP-N-acetyl-3-(1-carboxyvinyl)-D-glucosamine + NADPH + H+ (R03192, EC 1.3.1.98). Catalysed by UDP-N-acetylmuramate dehydrogenase: murB.
D-Alanine <=> D-Alanyl-D-alanine. ATP + 2 D-Alanine <=> ADP + Orthophosphate + D-Alanyl-D-alanine (R01150, EC 6.3.2.4). Catalysed by D-alanine-D-alanine ligase: ddlB (ECIAI39_0095), ddlA (ECIAI39_0301).
trans,trans-Farnesyl diphosphate => di-trans,poly-cis-Undecaprenyl diphosphate. trans,trans-Farnesyl diphosphate + 8 Isopentenyl diphosphate <=> di-trans,poly-cis-Undecaprenyl diphosphate + 8 Diphosphate (R06447, EC 2.5.1.31). Catalysed by undecaprenyl diphosphate synthase: ispU (ECIAI39_0177).
di-trans,poly-cis-Undecaprenyl diphosphate => di-trans,poly-cis-Undecaprenyl phosphate. di-trans,poly-cis-Undecaprenyl diphosphate + H2O <=> di-trans,poly-cis-Undecaprenyl phosphate + Orthophosphate (R05627, EC 3.6.1.27). Catalysed by undecaprenyl-diphosphatase: bacA (ECIAI39_3553); undecaprenyl-diphosphatase: ybjG (ECIAI39_0820).

## Other genes on the map
mtgA (ECIAI39_3703): biosynthetic peptidoglycan transglycosylase [K03814; EC 2.4.99.28]
mrcA (ECIAI39_3874): fused penicillin-binding protein 1a: murein transglycosylase; murein transpeptidase [K05366; EC 2.4.99.28, 3.4.16.4]
mrcB (ECIAI39_0153): fused glycosyl transferase; transpeptidase [K05365; EC 2.4.99.28, 3.4.16.4]
pbpC (ECIAI39_2720): fused transglycosylase; transpeptidase [K05367; EC 2.4.99.28]
ftsW (ECIAI39_0092): integral membrane protein involved in stabilizing FstZ ring during cell division [K03588; EC 2.4.99.28]
mrdB (ECIAI39_0609): cell wall shape-determining protein [K05837; EC 2.4.99.28]
mrdA (ECIAI39_0610): transpeptidase involved in peptidoglycan synthesis (penicillin-binding protein 2) [K05515; EC 3.4.16.4]
ftsI (ECIAI39_0087): transpeptidase involved in septal peptidoglycan synthesis (penicillin-binding protein 3) [K03587; EC 3.4.16.4]
dacA (ECIAI39_0607): D-alanyl-D-alanine carboxypeptidase (penicillin-binding protein 5) [K07258; EC 3.4.16.4]
dacC (ECIAI39_0818): D-alanyl-D-alanine carboxypeptidase (penicillin-binding protein 6a) [K07258; EC 3.4.16.4]
dacD (ECIAI39_1006): D-alanyl-D-alanine carboxypeptidase (penicillin-binding protein 6b) [K07258; EC 3.4.16.4]
dacB (ECIAI39_3677): D-alanyl-D-alanine carboxypeptidase [K07259; EC 3.4.16.4, 3.4.21.-]
murQ (ECIAI39_2575): D-lactyl ether N-acetylmuramic-6-phosphate acid etherase; beta-lactamase family [K21469; EC 3.4.16.4]
